Nitrogen metabolism in Bacillus tuaregi
Subsystem of 1816695.3 (emmamglass/ProbioticsAndWomensHealth), a genome-scale metabolic model of Bacillus tuaregi. It holds 9 reactions and 21 genes.
The model file names no subsystems; reactions are grouped by the subsystem or pathway that their identifiers have in BiGG, VMH, KEGG or MetaCyc, so a group may be only a fragment of its pathway.
Gene identifiers with a prefix, such as mew:MSWAN_2151, appear to be sequence matches in KEGG and can belong to other species.

1. Hydroxylamine Reductase (Nadh), EC 1.7.1.10, 1.7.99.1
   Hydroxylamine + NADH + 2 H+ -> H2O + NAD + NH3  (cytosol)
   Genes: mew:MSWAN_2151 or bmet:BMMGA3_10525

2. ATP:carbamate phosphotransferase, EC 2.7.2.2
   Carbamate + ATP <-> Carbamoylphosphate + ADP  (cytosol)
   Genes: erh:ERH_0797 or bcir:C2I06_00510 or bmet:BMMGA3_05805 or bcir:C2I06_00515 or haxi:HAALTHF_04080n or bon:A361_09345

3. reduced ferredoxin:dinitrogen oxidoreductase (ATP-hydrolysing), EC 1.18.6.1
   N2 + 16 H2O + 16 ATP + 8 Reducedferredoxin <-> 16 ADP + 16 Phosphate + 2 NH3 + 6 H+ + 8 Oxidizedferredoxin + H2  (cytosol)
   Genes: mvn:Mevan_1152 or rpm:RSPPHO_03138

4. ethylnitronate:oxygen 2-oxidoreductase (nitrite-forming), EC 1.13.12.16
   Ethylnitronate + O2 + H+ + FMNH2 <-> H2O + FMN + Acetaldehyde + Nitrite  (cytosol)
   Genes: meku:HUW50_04155 or baci:B1NLA3E_08280 or abut:Ami103574_14870

5. ammonium-hydroxide:NADP+ oxidoreductase, EC 1.7.1.4
   Nitrite + 3 NADH + 4 H+ -> NH4OH + H2O + 3 NAD  (cytosol)
   Genes: atn:FM020_08050 or baci:B1NLA3E_10265 or tma:TM0754 or baci:B1NLA3E_10260 or bacq:DOE78_04220

6. Nitrite Reductase (No-Forming), EC 1.7.2.1
   H+ + Nitrite + Cytochrome c2+ <-> NO + H2O + Cytochrome c3+  (cytosol)
   Genes: ica:Intca_3403

7. ammonia:ferricytochrome-c oxidoreductase, EC 1.7.2.2
   2 H2O + NH3 + 6 Cytochrome c3+ <-> 7 H+ + Nitrite + 6 Cytochrome c2+  (cytosol)
   Genes: cko:CKO_03809

8. Nitric-Oxide:Oxidized Azurin Oxidoreductase, EC 1.7.2.1
   Oxidized azurin + H2O + NO <-> Reduced azurin + H+ + Nitrite  (cytosol)
   Genes: ica:Intca_3403

9. Nitrile aminohydrolase, EC 3.5.5.1, 3.5.5.2, 3.5.5.5
   R-CN + 2 H2O <-> NH3 + Carboxylic acid  (cytosol)
   Genes: gms:SOIL9_79060